Metabolic pathways - Shewanella spartinae (part 6 of 8)
KEGG pathway sspa01100
Organism: Shewanella spartinae (Prokaryotes > Bacteria > other Gammaproteobacteria > Shewanella)
Genes are placed on KEGG's reference pathway by orthology. The organism may not use every step.

[Further reactions]
3-Oxopropanoate <=> Acetyl-CoA. 3-Oxopropanoate + CoA + NADP+ <=> Acetyl-CoA + CO2 + NADPH + H+ (R00706, EC 1.2.1.18). Catalysed by malonate-semialdehyde dehydrogenase (acetylating) / methylmalonate-semialdehyde dehydrogenase: K0I31_04900, K0I31_08645.
O-Phospho-L-homoserine <=> L-Threonine. O-Phospho-L-homoserine + H2O <=> L-Threonine + Orthophosphate (R01466, EC 4.2.3.1). Catalysed by threonine synthase: thrC (K0I31_05450).
Reduced FMN <=> FMN. Reduced FMN + NAD+ <=> FMN + NADH + H+ (R05705, EC 1.5.1.41). Catalysed by NAD(P)H-flavin reductase: fre (K0I31_01830).
5-Carboxymethyl-2-hydroxymuconate <=> 5-Carboxy-2-oxohept-3-enedioate (R04379, EC 5.3.3.10). Catalysed by 5-carboxymethyl-2-hydroxymuconate isomerase: K0I31_07800.
1-Dephospho-KDO2-lipid A <=> 1-PEtN-KDO2-lipid A. Phosphatidylethanolamine + 1-Dephospho-KDO2-lipid A <=> Diacylglycerol + 1-PEtN-KDO2-lipid A (R12202, EC 2.7.8.43). Catalysed by lipid A ethanolaminephosphotransferase: K0I31_10660.
L-Serine <=> Pyruvate. L-Serine <=> Pyruvate + Ammonia (R00220, EC 4.3.1.17, 4.3.1.19). Catalysed by L-serine dehydratase: K0I31_03770, K0I31_08430; threonine dehydratase: ilvA.
8-Amino-7-(carboxyamino)nonanoate <=> Dethiobiotin. 8-Amino-7-(carboxyamino)nonanoate + ATP <=> Dethiobiotin + ADP + Orthophosphate (R12934, EC 6.3.3.3). Catalysed by dethiobiotin synthetase: bioD.
S,S-Dimethyl-beta-propiothetin <=> Dimethyl sulfide + Acrylic acid (R02574, EC 4.4.1.3). Catalysed by dimethylpropiothetin dethiomethylase: K0I31_18520.
S-Adenosyl-L-methionine <=> S-Adenosyl-L-homocysteine. S-Adenosyl-L-methionine + DNA cytosine <=> S-Adenosyl-L-homocysteine + 5-Methylcytosine in DNA (R04858, EC 2.1.1.37). Catalysed by DNA (cytosine-5)-methyltransferase 1: K0I31_11870.
1D-myo-Inositol 3-phosphate <=> myo-Inositol. 1D-myo-Inositol 3-phosphate + H2O <=> myo-Inositol + Orthophosphate (R01187, EC 3.1.3.25). Catalysed by myo-inositol-1(or 4)-monophosphatase: suhB (K0I31_12105).
(S)-Malate <=> Pyruvate + CO2. (S)-Malate + NADP+ <=> Pyruvate + CO2 + NADPH + H+ (R00216, EC 1.1.1.40). Catalysed by malate dehydrogenase (oxaloacetate-decarboxylating)(NADP+): K0I31_01955.
sn-Glycerol 3-phosphate <=> 1-Acyl-sn-glycerol 3-phosphate. sn-Glycerol 3-phosphate + Acyl-CoA <=> 1-Acyl-sn-glycerol 3-phosphate + CoA (R00851, EC 2.3.1.15). Catalysed by glycerol-3-phosphate O-acyltransferase: plsB (K0I31_18280).
1-Acyl-sn-glycerol 3-phosphate <=> Phosphatidate. Phosphatidate + CoA <=> 1-Acyl-sn-glycerol 3-phosphate + Acyl-CoA (R02241, EC 2.3.1.51). Catalysed by 1-acyl-sn-glycerol-3-phosphate acyltransferase: K0I31_02295.
(S)-1-Pyrroline-5-carboxylate <=> L-Proline. L-Proline + NAD+ <=> (S)-1-Pyrroline-5-carboxylate + NADH + H+ (R01248, EC 1.5.1.2). Catalysed by pyrroline-5-carboxylate reductase: proC.
3-(Methylthio)propanoyl-CoA <=> 3-(Methylthio)acryloyl-CoA. 3-(Methylthio)propanoyl-CoA + Acceptor <=> 3-(Methylthio)acryloyl-CoA + Reduced acceptor (R11130, EC 1.3.99.41). Catalysed by 3-(methylsulfanyl)propanoyl-CoA dehydrogenase: K0I31_10125, K0I31_11330.
Prephenate <=> 3-(4-Hydroxyphenyl)pyruvate. Prephenate + NAD+ <=> 3-(4-Hydroxyphenyl)pyruvate + CO2 + NADH + H+ (R01728, EC 1.3.1.12). Catalysed by chorismate mutase / prephenate dehydrogenase: tyrA.
Prephenate <=> L-Arogenate. Oxaloacetate + L-Arogenate <=> L-Aspartate + Prephenate (R01731, EC 2.6.1.57). Catalysed by aromatic-amino-acid transaminase: K0I31_10430.
alpha-D-Glucose 6-phosphate <=> D-Glucose 1-phosphate. D-Glucose 1-phosphate <=> alpha-D-Glucose 6-phosphate (R00959, EC 5.4.2.2). Catalysed by phosphoglucomutase: pgm.
L-Arogenate <=> L-Phenylalanine. L-Arogenate <=> L-Phenylalanine + H2O + CO2 (R00691, EC 4.2.1.51). Catalysed by chorismate mutase / prephenate dehydratase: K0I31_05405.
L-Ornithine <=> Putrescine. L-Ornithine <=> Putrescine + CO2 (R00670, EC 4.1.1.17). Catalysed by ornithine decarboxylase: K0I31_17545.
Nitrite <=> Ammonia. Ammonia + 2 H2O + 6 Ferricytochrome c <=> Nitrite + 6 Ferrocytochrome c + 6 H+ (R05712, EC 1.7.2.2). Catalysed by nitrite reductase (cytochrome c-552): K0I31_02555, nrfA (K0I31_04295).
Thiosulfate <=> Tetrathionate. 2 Thiosulfate + 2 Ferricytochrome c <=> Tetrathionate + 2 Ferrocytochrome c (R00029, EC 1.8.2.2). Catalysed by thiosulfate dehydrogenase: K0I31_02650.
Hexadecanoic acid <=> Palmitoyl-CoA. ATP + Hexadecanoic acid + CoA <=> AMP + Palmitoyl-CoA + Diphosphate (R01280, EC 6.2.1.3). Catalysed by long-chain-fatty-acid---CoA ligase: fadD (K0I31_11450), K0I31_13580, K0I31_14915, K0I31_16060, K0I31_19710.
D-Ribose 5-phosphate <=> 5-Phospho-alpha-D-ribose 1-diphosphate. ATP + D-Ribose 5-phosphate <=> AMP + 5-Phospho-alpha-D-ribose 1-diphosphate (R01049, EC 2.7.6.1). Catalysed by ribose-phosphate pyrophosphokinase: K0I31_15165.
2-Oxoadipate <=> Glutaryl-CoA. 2-Oxoadipate + CoA + NAD+ <=> Glutaryl-CoA + CO2 + NADH + H+ (R01933, EC 1.2.1.-). Catalysed by dihydrolipoyl dehydrogenase: lpdA; 2-oxoglutarate dehydrogenase E2 component (dihydrolipoamide succinyltransferase): odhB.
Malonyl-[acyl-carrier protein] + Hexadecanoyl-[acp] <=> 3-Oxostearoyl-[acp]. Hexadecanoyl-[acp] + Malonyl-[acyl-carrier protein] <=> 3-Oxostearoyl-[acp] + Acyl-carrier protein + CO2 (R07762, EC 2.3.1.179, 2.3.1.41). Catalysed by 3-oxoacyl-[acyl-carrier-protein] synthase I: fabB, K0I31_18240; 3-oxoacyl-[acyl-carrier-protein] synthase II: fabF, K0I31_18255.
3-Oxostearoyl-[acp] <=> (3R)-3-Hydroxyoctadecanoyl-[acyl-carrier protein]. 3-Oxostearoyl-[acp] + NADPH + H+ <=> (3R)-3-Hydroxyoctadecanoyl-[acyl-carrier protein] + NADP+ (R07763, EC 1.1.1.100). Catalysed by 3-oxoacyl-[acyl-carrier protein] reductase: K0I31_06625, fabG, K0I31_08670, K0I31_18250.
(3R)-3-Hydroxyoctadecanoyl-[acyl-carrier protein] <=> (2E)-Octadecenoyl-[acp]. (3R)-3-Hydroxyoctadecanoyl-[acyl-carrier protein] <=> (2E)-Octadecenoyl-[acp] + H2O (R07764, EC 2.3.1.-, 4.2.1.-). Catalysed by 3-hydroxyacyl-[acyl-carrier-protein] dehydratase: fabZ.
Retinol <=> Retinal. Retinol + NAD+ <=> Retinal + NADH + H+ (R02124, EC 1.1.1.1). Catalysed by S-(hydroxymethyl)glutathione dehydrogenase / alcohol dehydrogenase: K0I31_08000.
CoA <=> Acyl-carrier protein. CoA + Apo-[acyl-carrier protein] <=> Adenosine 3',5'-bisphosphate + Acyl-carrier protein (R01625, EC 2.7.8.7, 2.7.8.-). Catalysed by holo-[acyl-carrier protein] synthase: acpS (K0I31_05335); 4'-phosphopantetheinyl transferase: K0I31_13810.
Acyl-carrier protein <=> Pantetheine 4'-phosphate. Acyl-carrier protein + H2O <=> Pantetheine 4'-phosphate + Apo-[acyl-carrier protein] (R01623, EC 3.1.4.14). Catalysed by acyl carrier protein phosphodiesterase: K0I31_12200.
Pantetheine 4'-phosphate <=> Dephospho-CoA. Dephospho-CoA + H2O <=> Pantetheine 4'-phosphate + AMP (R03036, EC 3.6.1.9). Catalysed by nucleoside triphosphate diphosphatase: mazG (K0I31_06090).
Acetoacetyl-CoA <=> Acetoacetate. Succinyl-CoA + Acetoacetate <=> Succinate + Acetoacetyl-CoA (R00410, EC 2.8.3.5). Catalysed by 3-oxoacid CoA-transferase subunit A: K0I31_13425; 3-oxoacid CoA-transferase subunit B: K0I31_13430.
(S)-3-Hydroxybutanoyl-CoA <=> (R)-3-Hydroxybutanoyl-CoA (R03276, EC 5.1.2.3). Catalysed by 3-hydroxyacyl-CoA dehydrogenase / enoyl-CoA hydratase / 3-hydroxybutyryl-CoA epimerase: fadJ; 3-hydroxyacyl-CoA dehydrogenase / enoyl-CoA hydratase / 3-hydroxybutyryl-CoA epimerase / enoyl-CoA isomerase: fadB.
Crotonoyl-CoA <=> Butanoyl-CoA. Butanoyl-CoA + NAD+ <=> Crotonoyl-CoA + NADH + H+ (R01171, EC 1.3.1.44). Catalysed by enoyl-[acyl-carrier protein] reductase / trans-2-enoyl-CoA reductase (NAD+): K0I31_13045.
3-Oxopropanoate <=> beta-Alanine. L-Alanine + 3-Oxopropanoate <=> Pyruvate + beta-Alanine (R00907, EC 2.6.1.18). Catalysed by beta-alanine--pyruvate transaminase: K0I31_04905.
3-Oxopropanoate <=> beta-Alanine. beta-Alanine + 2-Oxoglutarate <=> 3-Oxopropanoate + L-Glutamate (R00908, EC 2.6.1.19). Catalysed by 4-aminobutyrate aminotransferase / (S)-3-amino-2-methylpropionate transaminase / 5-aminovalerate transaminase: gabT.
Propanoyl-CoA <=> Propanoyl phosphate. Propanoyl-CoA + Orthophosphate <=> Propanoyl phosphate + CoA (R00921, EC 2.3.1.8). Catalysed by phosphate acetyltransferase: pta.
Propanoyl-CoA <=> 2-Methylacetoacetyl-CoA. Propanoyl-CoA + Acetyl-CoA <=> CoA + 2-Methylacetoacetyl-CoA (R00927, EC 2.3.1.16). Catalysed by acetyl-CoA acyltransferase: fadA, fadI, K0I31_14875.
Propanoyl-CoA <=> Enzyme N6-(S-propyldihydrolipoyl)lysine. Propanoyl-CoA + Enzyme N6-(dihydrolipoyl)lysine <=> CoA + Enzyme N6-(S-propyldihydrolipoyl)lysine (R10998, EC 2.3.1.168). Catalysed by 2-oxoisovalerate dehydrogenase E2 component (dihydrolipoyl transacylase): K0I31_09950.
2,5-Dichloro-4-oxohex-2-enedioate <=> 2,5-Dichloro-carboxymethylenebut-2-en-4-olide. 2,5-Dichloro-carboxymethylenebut-2-en-4-olide + H2O <=> 2,5-Dichloro-4-oxohex-2-enedioate (R06835, EC 3.1.1.45). Catalysed by carboxymethylenebutenolidase: K0I31_04020.
Succinate <=> Fumarate. Succinate + 2 Ferricytochrome c <=> Fumarate + 2 Ferrocytochrome c (R13137, EC 1.3.2.4). Catalysed by fumarate reductase (cytochrome): K0I31_16180.
L-Glutamate <=> L-Glutamine. L-Glutamine + H2O <=> L-Glutamate + Ammonia (R00256, EC 3.5.1.2, 6.3.5.5). Catalysed by glutaminase: glsB (K0I31_05690); carbamoyl-phosphate synthase large subunit: carB; carbamoyl-phosphate synthase small subunit: carA.
L-Glutamate <=> D-Glutamate (R00260, EC 5.1.1.3). Catalysed by glutamate racemase: murI (K0I31_00695).
2-Oxoglutarate <=> L-Glutamate. 2 L-Glutamate + NADP+ <=> L-Glutamine + 2-Oxoglutarate + NADPH + H+ (R00114, EC 1.4.1.13). Catalysed by glutamate synthase (NADPH) large chain: gltB; glutamate synthase (NADPH) small chain: K0I31_05200.
L-Glutamate <=> (S)-1-Pyrroline-5-carboxylate. (S)-1-Pyrroline-5-carboxylate + NAD+ + 2 H2O <=> L-Glutamate + NADH + H+ (R00707, EC 1.2.1.88). Catalysed by RHH-type transcriptional regulator, proline utilization regulon repressor / proline dehydrogenase / delta 1-pyrroline-5-carboxylate dehydrogenase: putA.
2-Oxoglutarate <=> L-Glutamate. L-Glutamate + NAD+ + H2O <=> 2-Oxoglutarate + Ammonia + NADH + H+ (R00243, EC 1.4.1.2). Catalysed by glutamate dehydrogenase: K0I31_09315.
(4R)-4-Hydroxy-2-oxoglutarate <=> L-erythro-4-Hydroxyglutamate. L-erythro-4-Hydroxyglutamate + 2-Oxoglutarate <=> (4R)-4-Hydroxy-2-oxoglutarate + L-Glutamate (R05052, EC 2.6.1.1). Catalysed by aspartate aminotransferase: K0I31_10075.
L-erythro-4-Hydroxyglutamate <=> L-1-Pyrroline-3-hydroxy-5-carboxylate. L-1-Pyrroline-3-hydroxy-5-carboxylate + NAD+ + 2 H2O <=> L-erythro-4-Hydroxyglutamate + NADH + H+ (R04444, EC 1.2.1.88). Catalysed by RHH-type transcriptional regulator, proline utilization regulon repressor / proline dehydrogenase / delta 1-pyrroline-5-carboxylate dehydrogenase: putA.
L-erythro-4-Hydroxyglutamate <=> L-1-Pyrroline-3-hydroxy-5-carboxylate. L-1-Pyrroline-3-hydroxy-5-carboxylate + NADP+ + 2 H2O <=> L-erythro-4-Hydroxyglutamate + NADPH + H+ (R04445, EC 1.2.1.88). Catalysed by RHH-type transcriptional regulator, proline utilization regulon repressor / proline dehydrogenase / delta 1-pyrroline-5-carboxylate dehydrogenase: putA.
L-erythro-4-Hydroxyglutamate <=> L-4-Hydroxyglutamate semialdehyde. L-erythro-4-Hydroxyglutamate + NADH + H+ <=> L-4-Hydroxyglutamate semialdehyde + NAD+ + H2O (R05051, EC 1.2.1.88). Catalysed by RHH-type transcriptional regulator, proline utilization regulon repressor / proline dehydrogenase / delta 1-pyrroline-5-carboxylate dehydrogenase: putA.
L-Serine + Glyoxylate <=> Glycine + Hydroxypyruvate. L-Serine + Pyruvate <=> Hydroxypyruvate + L-Alanine (R00585, EC 2.6.1.51). Catalysed by alanine-glyoxylate transaminase / serine-glyoxylate transaminase / serine-pyruvate transaminase: K0I31_01485.
Glycine <=> L-2-Amino-3-oxobutanoic acid. Acetyl-CoA + Glycine <=> CoA + L-2-Amino-3-oxobutanoic acid (R00371, EC 2.3.1.29). Catalysed by glycine C-acetyltransferase: K0I31_19355.
Glycine <=> L-Threonine. L-Threonine <=> Glycine + Acetaldehyde (R00751, EC 4.1.2.48). Catalysed by threonine aldolase: ltaE (K0I31_05840).
L-Threonine <=> L-2-Amino-3-oxobutanoic acid. L-Threonine + NAD+ <=> L-2-Amino-3-oxobutanoic acid + NADH + H+ (R01465, EC 1.1.1.103). Catalysed by threonine 3-dehydrogenase: tdh (K0I31_19360).
Ammonia <=> Hydroxylamine. Ammonia + NAD+ + H2O <=> Hydroxylamine + NADH + H+ (R00143, EC 1.7.99.1). Catalysed by hydroxylamine reductase: hcp (K0I31_05390).
Acetate <=> Acetyl adenylate. ATP + Acetate <=> Diphosphate + Acetyl adenylate (R00316, EC 6.2.1.1). Catalysed by acetyl-CoA synthetase: acs.
Acetyl adenylate <=> Acetyl-CoA. Acetyl adenylate + CoA <=> AMP + Acetyl-CoA (R00236, EC 6.2.1.1). Catalysed by acetyl-CoA synthetase: acs.
Acetaldehyde <=> Acetate. Acetaldehyde + NADP+ + H2O <=> Acetate + NADPH + H+ (R00711, EC 1.2.1.-). Catalysed by aldehyde dehydrogenase: K0I31_18550.
Acetyl phosphate <=> Acetate. Acetyl phosphate + H2O <=> Acetate + Orthophosphate (R00317, EC 3.6.1.7). Catalysed by acylphosphatase: K0I31_08445.
Pyruvate <=> Acetyl-CoA. Pyruvate + CoA + NAD+ <=> Acetyl-CoA + CO2 + NADH + H+ (R00209, EC 1.2.1.104). Catalysed by pyruvate dehydrogenase E1 component: aceE (K0I31_17740); dihydrolipoyl dehydrogenase: lpdA; pyruvate dehydrogenase E2 component (dihydrolipoyllysine-residue acetyltransferase): aceF (K0I31_17735).
Pyruvate <=> Acetyl-CoA. Acetyl-CoA + Formate <=> CoA + Pyruvate (R00212, EC 2.3.1.54). Catalysed by formate C-acetyltransferase: pflB (K0I31_12480).
Pyruvate <=> (R)-Lactate. (R)-Lactate + Acceptor <=> Pyruvate + Reduced acceptor (R00297, EC 1.1.99.6). Catalysed by D-lactate dehydrogenase: K0I31_16305.
Pyruvate <=> (R)-Lactate. (R)-Lactate + NAD+ <=> Pyruvate + NADH + H+ (R00704, EC 1.1.1.28). Catalysed by D-lactate dehydrogenase: K0I31_04015.
Pyruvate <=> L-Cysteine. L-Cysteine + H2O <=> Hydrogen sulfide + Pyruvate + Ammonia (R00782, EC 4.4.1.13, 4.4.1.28). Catalysed by cysteine-S-conjugate beta-lyase: K0I31_09215; L-cysteine desulfidase: K0I31_10775.
L-Cystine <=> Thiocysteine. L-Cystine + H2O <=> Pyruvate + Ammonia + Thiocysteine (R02408, EC 4.4.1.13). Catalysed by cysteine-S-conjugate beta-lyase: K0I31_09215.
L-Cysteate <=> 3-Sulfopyruvate. L-Cysteate + 2-Oxoglutarate <=> 3-Sulfopyruvate + L-Glutamate (R02433, EC 2.6.1.1). Catalysed by aspartate aminotransferase: K0I31_10075.
D-Alanine <=> D-Alanyl-D-alanine. ATP + 2 D-Alanine <=> ADP + Orthophosphate + D-Alanyl-D-alanine (R01150, EC 6.3.2.4). Catalysed by D-alanine-D-alanine ligase: K0I31_11175.
Pyruvate <=> Mercaptopyruvate. Mercaptopyruvate + Thioredoxin <=> Hydrogen sulfide + Pyruvate + Thioredoxin disulfide (R03105, EC 2.8.1.2). Catalysed by thiosulfate/3-mercaptopyruvate sulfurtransferase: K0I31_04915.
3-Sulfinylpyruvate <=> 3-Sulfino-L-alanine. 3-Sulfino-L-alanine + 2-Oxoglutarate <=> 3-Sulfinylpyruvate + L-Glutamate (R02619, EC 2.6.1.1). Catalysed by aspartate aminotransferase: K0I31_10075.
L-Cysteine + [Enzyme]-cysteine <=> [Enzyme]-S-sulfanylcysteine. [Enzyme]-cysteine + L-Cysteine <=> [Enzyme]-S-sulfanylcysteine + L-Alanine (R07460, EC 2.8.1.7). Catalysed by cysteine desulfurase: K0I31_12085, K0I31_17340.
Taurine <=> Sulfoacetaldehyde. Taurine + H2O + 2 Ferricytochrome c <=> Sulfoacetaldehyde + Ammonia + 2 Ferrocytochrome c + 2 H+ (R01685, EC 1.4.2.-). Catalysed by taurine dehydrogenase large subunit: K0I31_10475.
Mercaptopyruvate <=> L-Cysteine. L-Cysteine + 2-Oxoglutarate <=> Mercaptopyruvate + Glutamate (R00896, EC 2.6.1.1). Catalysed by aspartate aminotransferase: K0I31_10075.
Methylglyoxal <=> Hydroxyacetone. Methylglyoxal + NADPH + H+ <=> Hydroxyacetone + NADP+ (R02528, EC 1.1.1.-). Catalysed by NADP-dependent alcohol dehydrogenase: K0I31_00345.
Phosphoenolpyruvate <=> Pyruvate. Nucleoside triphosphate + Pyruvate <=> NDP + Phosphoenolpyruvate (R02320, EC 2.7.1.40). Catalysed by pyruvate kinase: pyk.
Oxaloacetate <=> L-Aspartate. L-Aspartate + H2O + Oxygen <=> Oxaloacetate + Ammonia + Hydrogen peroxide (R00357, EC 1.4.3.16). Catalysed by L-aspartate oxidase: nadB.
Oxaloacetate <=> Pyruvate. Oxaloacetate + 2 Sodium cation <=> Pyruvate + CO2 + 2 Sodium cation (R12212, EC 7.2.4.2). Catalysed by oxaloacetate decarboxylase (Na+ extruding) subunit alpha: oadA (K0I31_06205); oxaloacetate decarboxylase (Na+ extruding) subunit gamma: K0I31_06200; carboxybiotin decarboxylase: K0I31_06210.
Glyoxylate <=> Glycolate. Glycolate + NAD+ <=> Glyoxylate + NADH + H+ (R00717, EC 1.1.1.29). Catalysed by glycerate dehydrogenase: K0I31_04505.
2-Oxoglutarate <=> Succinyl-CoA. 2-Oxoglutarate + CoA + NAD+ <=> Succinyl-CoA + CO2 + NADH + H+ (R08549, EC 1.2.1.105). Catalysed by 2-oxoglutarate dehydrogenase E1 component: sucA; dihydrolipoyl dehydrogenase: lpdA; 2-oxoglutarate dehydrogenase E2 component (dihydrolipoamide succinyltransferase): odhB.
D-Glutamate <=> D-Glutamine. D-Glutamine + H2O <=> D-Glutamate + Ammonia (R01579, EC 3.5.1.2). Catalysed by glutaminase: glsB.
2-Methylpropanoyl-CoA <=> 2-Methylprop-2-enoyl-CoA. 2-Methylpropanoyl-CoA + Acceptor <=> 2-Methylprop-2-enoyl-CoA + Reduced acceptor (R02661, EC 1.3.8.7). Catalysed by acyl-CoA dehydrogenase: K0I31_14885.
2-Methylprop-2-enoyl-CoA <=> (S)-3-Hydroxyisobutyryl-CoA. 2-Methylprop-2-enoyl-CoA + H2O <=> (S)-3-Hydroxyisobutyryl-CoA (R04224, EC 4.2.1.17). Catalysed by 3-hydroxyacyl-CoA dehydrogenase / enoyl-CoA hydratase / 3-hydroxybutyryl-CoA epimerase: fadJ; 3-hydroxyacyl-CoA dehydrogenase / enoyl-CoA hydratase / 3-hydroxybutyryl-CoA epimerase / enoyl-CoA isomerase: fadB.
(S)-3-Hydroxyisobutyrate <=> (S)-Methylmalonate semialdehyde. (S)-3-Hydroxyisobutyrate + NAD+ <=> (S)-Methylmalonate semialdehyde + NADH + H+ (R05066, EC 1.1.1.31). Catalysed by 3-hydroxyisobutyrate dehydrogenase: mmsB (K0I31_08665).
(S)-Methylmalonate semialdehyde <=> Propanoyl-CoA. (S)-Methylmalonate semialdehyde + CoA + NAD+ <=> Propanoyl-CoA + CO2 + NADH + H+ (R00935, EC 1.2.1.27). Catalysed by malonate-semialdehyde dehydrogenase (acetylating) / methylmalonate-semialdehyde dehydrogenase: K0I31_04900, K0I31_08645.
(S)-Methylmalonate semialdehyde <=> L-3-Aminoisobutanoate. L-Alanine + (S)-Methylmalonate semialdehyde <=> Pyruvate + L-3-Aminoisobutanoate (R04187, EC 2.6.1.18). Catalysed by beta-alanine--pyruvate transaminase: K0I31_04905.
(S)-Methylmalonate semialdehyde <=> L-3-Aminoisobutanoate. L-3-Aminoisobutanoate + 2-Oxoglutarate <=> (S)-Methylmalonate semialdehyde + L-Glutamate (R04188, EC 2.6.1.22). Catalysed by 4-aminobutyrate aminotransferase / (S)-3-amino-2-methylpropionate transaminase / 5-aminovalerate transaminase: gabT.
2-Methylpropanoyl-CoA <=> [Dihydrolipoyllysine-residue (2-methylpropanoyl)transferase] S-(2-methylpropanoyl)dihydrolipoyllysine. 2-Methylpropanoyl-CoA + Enzyme N6-(dihydrolipoyl)lysine <=> CoA + [Dihydrolipoyllysine-residue (2-methylpropanoyl)transferase] S-(2-methylpropanoyl)dihydrolipoyllysine (R02662, EC 2.3.1.168). Catalysed by 2-oxoisovalerate dehydrogenase E2 component (dihydrolipoyl transacylase): K0I31_09950.
(9Z,12Z,15Z)-Octadecatrienoic acid <=> Phosphatidylcholine. Phosphatidylcholine + H2O <=> 1-Acyl-sn-glycero-3-phosphocholine + (9Z,12Z,15Z)-Octadecatrienoic acid (R07859, EC 3.1.1.4). Catalysed by phospholipase A1/A2: K0I31_03415.
(9Z,12Z,15Z)-Octadecatrienoic acid <=> Phosphatidylcholine. Phosphatidylcholine + H2O <=> 2-Acyl-sn-glycero-3-phosphocholine + (9Z,12Z,15Z)-Octadecatrienoic acid (R07860, EC 3.1.1.32). Catalysed by phospholipase A1/A2: K0I31_03415.
Phenylpyruvate <=> 2-Hydroxyphenylacetate. Phenylpyruvate + Oxygen <=> 2-Hydroxyphenylacetate + CO2 (R01372, EC 1.13.11.27). Catalysed by 4-hydroxyphenylpyruvate dioxygenase: hppD.
L-Phenylalanine <=> N-Acetyl-L-phenylalanine. Acetyl-CoA + L-Phenylalanine <=> CoA + N-Acetyl-L-phenylalanine (R00693, EC 2.3.1.53). Catalysed by L-phenylalanine/L-methionine N-acetyltransferase: K0I31_04585.
L-Phenylalanine <=> 2-Phenylacetamide. L-Phenylalanine + Oxygen <=> 2-Phenylacetamide + CO2 (R00698, EC 1.11.1.21). Catalysed by catalase-peroxidase: katG (K0I31_03605).
L-Phenylalanine <=> L-Tyrosine. Tetrahydrobiopterin + L-Phenylalanine + Oxygen <=> Dihydrobiopterin + L-Tyrosine + H2O (R01795, EC 1.14.16.1). Catalysed by phenylalanine-4-hydroxylase: phhA (K0I31_07370).
4-Coumaryl alcohol <=> p-Hydroxyphenyl lignin (R04007, EC 1.11.1.21). Catalysed by catalase-peroxidase: katG.
Coniferyl alcohol <=> Guaiacyl lignin (R02596, EC 1.11.1.21). Catalysed by catalase-peroxidase: katG.
Sinapyl alcohol <=> Syringyl lignin (R03919, EC 1.11.1.21). Catalysed by catalase-peroxidase: katG.
Itaconate <=> Itaconyl-CoA. ATP + Itaconate + CoA <=> ADP + Orthophosphate + Itaconyl-CoA (R02404, EC 6.2.1.5). Catalysed by succinyl-CoA synthetase alpha subunit: sucD; succinyl-CoA synthetase beta subunit: sucC.
GTP <=> GMP. GTP + H2O <=> GMP + Diphosphate (R00426, EC 3.6.1.9). Catalysed by nucleoside triphosphate diphosphatase: mazG.
GTP <=> Guanosine 3'-diphosphate 5'-triphosphate. ATP + GTP <=> AMP + Guanosine 3'-diphosphate 5'-triphosphate (R00429, EC 2.7.6.5). Catalysed by GTP pyrophosphokinase: relA (K0I31_06085); GTP diphosphokinase / guanosine-3',5'-bis(diphosphate) 3'-diphosphatase: spoT (K0I31_18120).
Guanosine 3'-diphosphate 5'-triphosphate <=> Guanosine 3',5'-bis(diphosphate). Guanosine 3'-diphosphate 5'-triphosphate + H2O <=> Guanosine 3',5'-bis(diphosphate) + Orthophosphate (R03409, EC 3.6.1.11, 3.6.1.40). Catalysed by exopolyphosphatase / guanosine-5'-triphosphate,3'-diphosphate pyrophosphatase: K0I31_01735, K0I31_16030.
Guanosine 3',5'-bis(diphosphate) <=> GDP. Guanosine 3',5'-bis(diphosphate) + H2O <=> GDP + Diphosphate (R00336, EC 3.1.7.2). Catalysed by GTP diphosphokinase / guanosine-3',5'-bis(diphosphate) 3'-diphosphatase: spoT.
GDP <=> GTP. GTP + Pyruvate <=> GDP + Phosphoenolpyruvate (R00430, EC 2.7.1.40). Catalysed by pyruvate kinase: pyk.
GTP <=> 3',5'-Cyclic GMP. GTP <=> 3',5'-Cyclic GMP + Diphosphate (R00434, EC 4.6.1.1). Catalysed by adenylate cyclase: K0I31_05225; adenylate cyclase, class 1: K0I31_01630; adenylate cyclase, class 2: cyaB (K0I31_07850).
GMP <=> Guanosine. ATP + Guanosine <=> ADP + GMP (R01228, EC 2.7.1.73). Catalysed by inosine kinase: K0I31_11650.
Guanine <=> GMP. GMP + Diphosphate <=> Guanine + 5-Phospho-alpha-D-ribose 1-diphosphate (R01229, EC 2.4.2.8). Catalysed by hypoxanthine phosphoribosyltransferase: hpt (K0I31_16335).
Xanthine <=> Xanthosine 5'-phosphate. Xanthosine 5'-phosphate + Diphosphate <=> Xanthine + 5-Phospho-alpha-D-ribose 1-diphosphate (R02142, EC 2.4.2.8). Catalysed by hypoxanthine phosphoribosyltransferase: hpt.
Xanthosine 5'-phosphate <=> Xanthosine. Xanthosine 5'-phosphate + H2O <=> Xanthosine + Orthophosphate (R02719, EC 3.1.3.5). Catalysed by 5'-nucleotidase: K0I31_06445; 5'-nucleotidase: K0I31_07820; 5'/3'-nucleotidase: surE; 5'-nucleotidase / UDP-sugar diphosphatase: ushA.
Xanthosine <=> Xanthine. Xanthosine + Orthophosphate <=> Xanthine + alpha-D-Ribose 1-phosphate (R02297, EC 2.4.2.1). Catalysed by purine-nucleoside phosphorylase: deoD.
dGTP <=> dGMP. dGTP + H2O <=> dGMP + Diphosphate (R01855, EC 3.6.1.-). Catalysed by XTP/dITP diphosphohydrolase: rdgB (K0I31_05720).
dGTP <=> Deoxyguanosine. dGTP + H2O <=> Deoxyguanosine + Triphosphate (R01856, EC 3.1.5.1). Catalysed by dGTPase: K0I31_09875.
Deoxyguanosine <=> dGMP. dGMP + H2O <=> Deoxyguanosine + Orthophosphate (R01968, EC 3.1.3.5, 3.1.3.89). Catalysed by 5'-nucleotidase: K0I31_06445; 5'-nucleotidase: K0I31_07820; 5'/3'-nucleotidase: surE; 5'-deoxynucleotidase: yfbR (K0I31_09880); 5'-nucleotidase / UDP-sugar diphosphatase: ushA.
Deoxyguanosine <=> Guanine. Deoxyguanosine + Orthophosphate <=> Guanine + 2-Deoxy-D-ribose 1-phosphate (R01969, EC 2.4.2.1). Catalysed by purine-nucleoside phosphorylase: deoD.
GTP <=> dGTP. GTP + Formate <=> dGTP + CO2 + H2O (R11633, EC 1.1.98.6). Catalysed by ribonucleoside-triphosphate reductase (formate): nrdD (K0I31_12770).
Dihydrofolate <=> Folate. Dihydrofolate + NAD+ <=> Folate + NADH + H+ (R02235, EC 1.5.1.3). Catalysed by dihydrofolate reductase: folA.
Folate <=> Tetrahydrofolate. Tetrahydrofolate + 2 NAD+ <=> Folate + 2 NADH + 2 H+ (R00937, EC 1.5.1.3). Catalysed by dihydrofolate reductase: folA.
Tetrahydrofolate <=> 10-Formyltetrahydrofolate. 10-Formyltetrahydrofolate + H2O <=> Formate + Tetrahydrofolate (R00944, EC 3.5.1.10). Catalysed by formyltetrahydrofolate deformylase: purU (K0I31_13730).
Folinic acid <=> 5,10-Methenyltetrahydrofolate. ATP + Folinic acid + H+ <=> ADP + Orthophosphate + 5,10-Methenyltetrahydrofolate (R02301, EC 6.3.3.2). Catalysed by 5-formyltetrahydrofolate cyclo-ligase: K0I31_15985.
Tetrahydrofolate <=> 10-Formyltetrahydrofolate. L-Methionyl-tRNA + 10-Formyltetrahydrofolate <=> Tetrahydrofolate + N-Formylmethionyl-tRNA (R03940, EC 2.1.2.9). Catalysed by methionyl-tRNA formyltransferase: fmt (K0I31_19515).
Tetrahydrofolate <=> 5,10-Methenyltetrahydrofolate. 5'-Phosphoribosylglycinamide + 5,10-Methenyltetrahydrofolate + H2O <=> 5'-Phosphoribosyl-N-formylglycinamide + Tetrahydrofolate (R04326, EC 2.1.2.2). Catalysed by phosphoribosylglycinamide formyltransferase 1: purN.
Folate <=> Tetrahydrofolate. Tetrahydrofolate + 2 NADP+ <=> Folate + 2 NADPH + 2 H+ (R00940, EC 1.5.1.3). Catalysed by dihydrofolate reductase: folA.
Dihydrofolate <=> Folate. Dihydrofolate + NADP+ <=> Folate + NADPH + H+ (R02236, EC 1.5.1.3). Catalysed by dihydrofolate reductase: folA.
L-Methionine <=> Methanethiol. O-Acetyl-L-homoserine + Methanethiol <=> L-Methionine + Acetate (R00651, EC 2.5.1.49). Catalysed by O-acetylhomoserine (thiol)-lyase: K0I31_14080.
Hydrogen sulfide <=> Thiosulfate. Thiosulfate + Menaquinol <=> Sulfite + Hydrogen sulfide + Menaquinone (R10149, EC 1.8.5.5). Catalysed by thiosulfate reductase / polysulfide reductase chain A: phsA (K0I31_03105).
Thiosulfate <=> Sulfite. Thiosulfate + Cyanide ion <=> Sulfite + Thiocyanate (R01931, EC 2.8.1.1). Catalysed by thiosulfate/3-mercaptopyruvate sulfurtransferase: K0I31_04915; thiosulfate sulfurtransferase: glpE (K0I31_19365); thiosulfate sulfurtransferase: K0I31_12735, K0I31_18265.
P1,P4-Bis(5'-adenosyl)tetraphosphate <=> ADP. P1,P4-Bis(5'-adenosyl)tetraphosphate + H2O <=> 2 ADP (R00125, EC 3.6.1.41). Catalysed by bis(5'-nucleosyl)-tetraphosphatase (symmetrical): K0I31_04455.
AMP <=> Adenine. AMP + H2O <=> Adenine + D-Ribose 5-phosphate (R00182, EC 3.2.2.4). Catalysed by pyrimidine/purine-5'-nucleotide nucleosidase: ppnN (K0I31_14345).
Adenosine <=> Adenine. Adenosine + Orthophosphate <=> Adenine + alpha-D-Ribose 1-phosphate (R01561, EC 2.4.2.1). Catalysed by purine-nucleoside phosphorylase: deoD; purine-nucleoside/S-methyl-5'-thioadenosine phosphorylase / adenosine deaminase: pgeF.
AMP <=> Adenine. AMP + Diphosphate <=> Adenine + 5-Phospho-alpha-D-ribose 1-diphosphate (R00190, EC 2.4.2.7). Catalysed by adenine phosphoribosyltransferase: apt (K0I31_11690).
ATP <=> AMP. ATP + H2O <=> AMP + Diphosphate (R00087, EC 3.6.1.9). Catalysed by nucleoside triphosphate diphosphatase: mazG.
ATP <=> 3',5'-Cyclic AMP. ATP <=> 3',5'-Cyclic AMP + Diphosphate (R00089, EC 4.6.1.1). Catalysed by adenylate cyclase: K0I31_05225; adenylate cyclase, class 1: K0I31_01630; adenylate cyclase, class 2: cyaB.
3',5'-Cyclic AMP <=> AMP. 3',5'-Cyclic AMP + H2O <=> AMP (R00191, EC 3.1.4.53). Catalysed by 3',5'-cyclic-AMP phosphodiesterase: cpdA (K0I31_02765).
dATP <=> dADP. dATP + Pyruvate <=> dADP + Phosphoenolpyruvate (R01138, EC 2.7.1.40). Catalysed by pyruvate kinase: pyk.
dADP <=> dAMP. ATP + dAMP <=> ADP + dADP (R01547, EC 2.7.4.3). Catalysed by adenylate kinase: adk.
dAMP <=> Deoxyadenosine. dAMP + H2O <=> Deoxyadenosine + Orthophosphate (R02088, EC 3.1.3.5, 3.1.3.89). Catalysed by 5'-nucleotidase: K0I31_06445; 5'-nucleotidase: K0I31_07820; 5'/3'-nucleotidase: surE; 5'-deoxynucleotidase: yfbR; 5'-nucleotidase / UDP-sugar diphosphatase: ushA.
Deoxyadenosine <=> Deoxyinosine. Deoxyadenosine + H2O <=> Deoxyinosine + Ammonia (R02556, EC 3.5.4.4). Catalysed by adenosine deaminase: add.
Deoxyadenosine <=> Adenine. Deoxyadenosine + Orthophosphate <=> Adenine + 2-Deoxy-D-ribose 1-phosphate (R02557, EC 2.4.2.1). Catalysed by purine-nucleoside phosphorylase: deoD.
ATP <=> dATP. ATP + Formate <=> dATP + CO2 + H2O (R11634, EC 1.1.98.6). Catalysed by ribonucleoside-triphosphate reductase (formate): nrdD.
L-Methionine <=> Methanethiol. L-Methionine + H2O <=> Methanethiol + Ammonia + 2-Oxobutanoate (R00654, EC 4.4.1.11). Catalysed by methionine-gamma-lyase: megL (K0I31_12985).
L-Methionine <=> L-Methionine S-oxide. L-Methionine + Thioredoxin disulfide + H2O <=> L-Methionine S-oxide + Thioredoxin (R02025, EC 1.8.4.14). Catalysed by L-methionine (R)-S-oxide reductase: K0I31_09270.
Cob(I)yrinate a,c diamide <=> Adenosyl cobyrinate a,c diamide. Cob(I)yrinate a,c diamide + ATP <=> Adenosyl cobyrinate a,c diamide + Triphosphate (R05220, EC 2.5.1.17). Catalysed by cob(I)alamin adenosyltransferase: cobO.
1-(5'-Phosphoribosyl)-5-amino-4-imidazolecarboxamide <=> 5-Amino-4-imidazolecarboxyamide. 1-(5'-Phosphoribosyl)-5-amino-4-imidazolecarboxamide + Diphosphate <=> 5-Amino-4-imidazolecarboxyamide + 5-Phospho-alpha-D-ribose 1-diphosphate (R04378, EC 2.4.2.7). Catalysed by adenine phosphoribosyltransferase: apt.
IMP <=> Inosine. ATP + Inosine <=> ADP + IMP (R01131, EC 2.7.1.73). Catalysed by inosine kinase: K0I31_11650.
Hypoxanthine <=> Deoxyinosine. Deoxyinosine + Orthophosphate <=> Hypoxanthine + 2-Deoxy-D-ribose 1-phosphate (R02748, EC 2.4.2.1). Catalysed by purine-nucleoside phosphorylase: deoD.
IMP <=> Hypoxanthine. IMP + Diphosphate <=> Hypoxanthine + 5-Phospho-alpha-D-ribose 1-diphosphate (R01132, EC 2.4.2.8). Catalysed by hypoxanthine phosphoribosyltransferase: hpt.
Dimethylallyl diphosphate <=> tRNA containing 6-isopentenyladenosine. Dimethylallyl diphosphate + tRNA adenine <=> Diphosphate + tRNA containing 6-isopentenyladenosine (R01122, EC 2.5.1.75). Catalysed by tRNA dimethylallyltransferase: miaA (K0I31_02890).
